EMBL GEMs Alloprevotella tannerae ATCC 51259: Cell Envelope Biosynthesis
Organism: Alloprevotella tannerae ATCC 51259
99 reactions and 26 genes.
The model file names no subsystems; reactions are grouped by the subsystem or pathway that their identifiers have in BiGG, VMH, KEGG or MetaCyc, so a group may be only a fragment of its pathway.

- Acetoacetyl-ACP + H+ + NADPH ⇌ (3R)-3-Hydroxyacyl-[acyl-carrier protein] + NADP+ in the cytosol. 3-oxoacyl-[acyl-carrier-protein] reductase (n-C4:0) (EC 1.1.1.100), encoded by fabG [WP_006254915_1].
- (3R)-3-Hydroxyacyl-[acyl-carrier protein] → But-2-enoyl-[acyl-carrier protein] + H2O in the cytosol. 3-hydroxyacyl-[acyl-carrier-protein] dehydratase (n-C4:0) (EC 4.2.1.58), no gene assigned.
- But-2-enoyl-[acyl-carrier protein] + H+ + NADH → Butyryl-ACP (n-C4:0ACP) + NAD+ in the cytosol. Enoyl-[acyl-carrier-protein] reductase (NADH) (n-C4:0) (EC 2.3.1.-), no gene assigned.
- Butyryl-ACP (n-C4:0ACP) + H+ + Malonyl-[acyl-carrier protein] → 3-Oxohexanoyl-[acyl-carrier protein] + Acyl carrier protein + CO2 in the cytosol. 3-oxoacyl-[acyl-carrier-protein] synthase (n-C6:0) (EC 2.3.1.86), encoded by GCWU000325_RS04565 [WP_006255000_1] or fabF [WP_040599396_1].
- 3-Oxohexanoyl-[acyl-carrier protein] + H+ + NADPH ⇌ (R)-3-Hydroxyhexanoyl-[acyl-carrier protein] + NADP+ in the cytosol. 3-oxoacyl-[acyl-carrier-protein] reductase (n-C6:0) (EC 2.3.1.86), encoded by fabG [WP_006254915_1].
- (R)-3-Hydroxyhexanoyl-[acyl-carrier protein] → H2O + Trans-Hex-2-enoyl-[acyl-carrier protein] in the cytosol. 3-hydroxyacyl-[acyl-carrier-protein] dehydratase (n-C6:0) (EC 4.2.1.59), no gene assigned.
- H+ + NADH + Trans-Hex-2-enoyl-[acyl-carrier protein] → Hexanoyl-ACP (n-C6:0ACP) + NAD+ in the cytosol. Enoyl-[acyl-carrier-protein] reductase (NADH) (n-C6:0) (EC 2.3.1.-), no gene assigned.
- H+ + Hexanoyl-ACP (n-C6:0ACP) + Malonyl-[acyl-carrier protein] → 3-Oxooctanoyl-[acyl-carrier protein] + Acyl carrier protein + CO2 in the cytosol. 3-oxoacyl-[acyl-carrier-protein] synthase (n-C8:0) (EC 2.3.1.86), encoded by GCWU000325_RS04565 [WP_006255000_1] or fabF [WP_040599396_1].
- 3-Oxooctanoyl-[acyl-carrier protein] + H+ + NADPH ⇌ (R)-3-Hydroxyoctanoyl-[acyl-carrier protein] + NADP+ in the cytosol. 3-oxoacyl-[acyl-carrier-protein] reductase (n-C8:0) (EC 2.3.1.86), encoded by fabG [WP_006254915_1].
- Acyl carrier protein + ATP + Tetradecanoate (n-C14:0) → AMP + Myristoyl-ACP (n-C14:0ACP) + Diphosphate in the cytosol. Acyl-[acyl-carrier-protein] synthetase (n-C14:0) (EC 6.2.1.20), encoded by GCWU000325_RS07145 [WP_006255671_1].
- H+ + Malonyl-[acyl-carrier protein] + Myristoyl-ACP (n-C14:0ACP) → 3-Oxohexadecanoyl-[acyl-carrier protein] + Acyl carrier protein + CO2 in the cytosol. 3-oxoacyl-[acyl-carrier-protein] synthase (n-C16:0) (EC 2.3.1.86), encoded by GCWU000325_RS04565 [WP_006255000_1] or fabF [WP_040599396_1].
- 3-Oxohexadecanoyl-[acyl-carrier protein] + H+ + NADPH ⇌ R-3-hydroxypalmitoyl-[acyl-carrier protein] + NADP+ in the cytosol. 3-oxoacyl-[acyl-carrier-protein] reductase (n-C16:0) (EC 2.3.1.86), encoded by fabG [WP_006254915_1].
- R-3-hydroxypalmitoyl-[acyl-carrier protein] → H2O + Trans-Hexadec-2-enoyl-[acyl-carrier protein] in the cytosol. 3-hydroxyacyl-[acyl-carrier-protein] dehydratase (n-C16:0) (EC 4.2.1.59), no gene assigned.
- H+ + NADPH + Trans-Hexadec-2-enoyl-[acyl-carrier protein] → NADP+ + Palmitoyl-ACP (n-C16:0ACP) in the cytosol. Enoyl-[acyl-carrier-protein] reductase (NADPH) (n-C16:0) (EC 1.3.1.10), no gene assigned.
- H+ + Malonyl-[acyl-carrier protein] + Palmitoyl-ACP (n-C16:0ACP) → 3-Oxooctadecanoyl-[acyl-carrier protein] + Acyl carrier protein + CO2 in the cytosol. 3-oxoacyl-[acyl-carrier-protein] synthase (n-C18:0) (EC 2.3.1.41), encoded by GCWU000325_RS04565 [WP_006255000_1] or fabF [WP_040599396_1].
- 3-Oxooctadecanoyl-[acyl-carrier protein] + H+ + NADPH ⇌ (R)-3-Hydroxyoctadecanoyl-[acyl-carrier protein] + NADP+ in the cytosol. 3-oxoacyl-[acyl-carrier-protein] reductase (n-C18:0) (EC 1.1.1.100), encoded by fabG [WP_006254915_1].
- (R)-3-Hydroxyoctadecanoyl-[acyl-carrier protein] → H2O + Trans-octadec-2-enoyl-[acyl-carrier protein] in the cytosol. 3-hydroxyacyl-[acyl-carrier-protein] dehydratase (n-C18:0) (EC 4.2.1.61), no gene assigned.
- H+ + NADH + Trans-octadec-2-enoyl-[acyl-carrier protein] → NAD+ + Octadecanoyl-ACP (n-C18:0ACP) in the cytosol. Enoyl-[acyl-carrier-protein] reductase (NADH) (n-C18:0) (EC 1.3.1.9), no gene assigned.
- Acyl carrier protein + ATP + Tetradecenoate (n-C14:1) → AMP + Diphosphate + Cis-tetradec-7-enoyl-[acyl-carrier protein] (n-C14:1) in the cytosol. Acyl-[acyl-carrier-protein] synthetase  (n-C14:1) (EC 6.2.1.20), encoded by GCWU000325_RS07145 [WP_006255671_1].
- H+ + Malonyl-[acyl-carrier protein] + Cis-tetradec-7-enoyl-[acyl-carrier protein] (n-C14:1) → 3-oxo-cis-palm-9-eoyl-[acyl-carrier protein] + Acyl carrier protein + CO2 in the cytosol. 3-oxoacyl-[acyl-carrier-protein] synthase (n-C16:1) (EC 2.3.1.41), encoded by GCWU000325_RS04565 [WP_006255000_1] or fabF [WP_040599396_1].
- 3-oxo-cis-palm-9-eoyl-[acyl-carrier protein] + H+ + NADPH → (R)-3-hydroxy-cis-palm-9-eoyl-[acyl-carrier protein] + NADP+ in the cytosol. 3-oxoacyl-[acyl-carrier-protein] reductase (n-C16:1) (EC 1.1.1.100), encoded by fabG [WP_006254915_1].
- (R)-3-hydroxy-cis-palm-9-eoyl-[acyl-carrier protein] → H2O + Trans-3-cis-9-palmitoleoyl-[acyl-carrier protein] in the cytosol. 3-hydroxyacyl-[acyl-carrier-protein] dehydratase (n-C16:1) (EC 4.2.1.61), no gene assigned.
- H+ + NADH + Trans-3-cis-9-palmitoleoyl-[acyl-carrier protein] → Cis-hexadec-9-enoyl-[acyl-carrier protein] (n-C16:1) + NAD+ in the cytosol. Enoyl-[acyl-carrier-protein] reductase (NADH) (n-C16:1) (EC 1.3.1.9), no gene assigned.
- H+ + Cis-hexadec-9-enoyl-[acyl-carrier protein] (n-C16:1) + Malonyl-[acyl-carrier protein] → 3-oxo-cis-vacc-11-enoyl-[acyl-carrier protein] + Acyl carrier protein + CO2 in the cytosol. 3-oxoacyl-[acyl-carrier-protein] synthase (n-C18:1) (EC 2.3.1.179), encoded by GCWU000325_RS04565 [WP_006255000_1] or fabF [WP_040599396_1].
- 3-oxo-cis-vacc-11-enoyl-[acyl-carrier protein] + H+ + NADPH → (R)-3-hydroxy-cis-vacc-11-enoyl-[acyl-carrier protein] + NADP+ in the cytosol. 3-oxoacyl-[acyl-carrier-protein] reductase (n-C18:1) (EC 1.1.1.100), encoded by fabG [WP_006254915_1].
- (R)-3-hydroxy-cis-vacc-11-enoyl-[acyl-carrier protein] → H2O + Trans-3-cis-11-vacceoyl-[acyl-carrier protein] in the cytosol. 3-hydroxyacyl-[acyl-carrier-protein] dehydratase (n-C18:1) (EC 4.2.1.61), no gene assigned.
- H+ + NADPH + Trans-3-cis-11-vacceoyl-[acyl-carrier protein] → NADP+ + Cis-octadec-11-enoyl-[acyl-carrier protein] (n-C18:1) in the cytosol. Enoyl-[acyl-carrier-protein] reductase (NADPH) (n-C18:1) (EC 1.3.1.10), no gene assigned.
- Acyl carrier protein + ATP + Hexadecanoate (n-C16:0) → AMP + Palmitoyl-ACP (n-C16:0ACP) + Diphosphate in the cytosol. Acyl-[acyl-carrier-protein] synthetase  (n-C16:0) (EC 6.2.1.20), encoded by GCWU000325_RS07145 [WP_006255671_1].
- Acyl carrier protein + ATP + Hexadecenoate (n-C16:1) → AMP + Cis-hexadec-9-enoyl-[acyl-carrier protein] (n-C16:1) + Diphosphate in the cytosol. Acyl-[acyl-carrier-protein] synthetase  (n-C16:1), encoded by GCWU000325_RS07145 [WP_006255671_1].
- Acyl carrier protein + ATP + Octadecenoate (n-C18:1) → AMP + Cis-octadec-11-enoyl-[acyl-carrier protein] (n-C18:1) + Diphosphate in the cytosol. Acyl-[acyl-carrier-protein] synthetase  (n-C18:1), encoded by GCWU000325_RS07145 [WP_006255671_1].
- Acyl carrier protein + ATP + Octadecanoate (n-C18:0) → AMP + Octadecanoyl-ACP (n-C18:0ACP) + Diphosphate in the cytosol. Acyl-[acyl-carrier-protein] synthetase  (n-C18:0) (EC 6.2.1.20), encoded by GCWU000325_RS07145 [WP_006255671_1].
- Acyl carrier protein + ATP + Dodecanoate (n-C12:0) → AMP + Dodecanoyl-ACP (n-C12:0ACP) + Diphosphate in the cytosol. Acyl-[acyl-carrier-protein] synthetase  (n-C12:0) (EC 6.2.1.), encoded by GCWU000325_RS07145 [WP_006255671_1].
- Dodecanoyl-ACP (n-C12:0ACP) + H+ + Malonyl-[acyl-carrier protein] → 3-Oxotetradecanoyl-[acyl-carrier protein] + Acyl carrier protein + CO2 in the cytosol. 3-oxoacyl-[acyl-carrier-protein] synthase (n-C14:0) (EC 2.3.1.86), encoded by GCWU000325_RS04565 [WP_006255000_1] or fabF [WP_040599396_1].
- 3-Oxotetradecanoyl-[acyl-carrier protein] + H+ + NADPH ⇌ (R)-3-Hydroxytetradecanoyl-[acyl-carrier protein] + NADP+ in the cytosol. 3-oxoacyl-[acyl-carrier-protein] reductase (n-C14:0) (EC 2.3.1.86), encoded by fabG [WP_006254915_1].
- Acyl carrier protein + ATP + Decanoate (n-C10:0) → AMP + Decanoyl-ACP (n-C10:0ACP) + Diphosphate in the cytosol. Acyl-[acyl-carrier-protein] synthetase  (n-C10:0) (EC 6.2.1.20), encoded by GCWU000325_RS07145 [WP_006255671_1].
- Decanoyl-ACP (n-C10:0ACP) + H+ + Malonyl-[acyl-carrier protein] → 3-Oxododecanoyl-[acyl-carrier protein] + Acyl carrier protein + CO2 in the cytosol. 3-oxoacyl-[acyl-carrier-protein] synthase (n-C12:0) (EC 2.3.1.86), encoded by GCWU000325_RS04565 [WP_006255000_1] or fabF [WP_040599396_1].
- 3-Oxododecanoyl-[acyl-carrier protein] + H+ + NADPH ⇌ (R)-3-Hydroxydodecanoyl-[acyl-carrier protein] + NADP+ in the cytosol. 3-oxoacyl-[acyl-carrier-protein] reductase (n-C12:0) (EC 2.3.1.86), encoded by fabG [WP_006254915_1].
- (R)-3-Hydroxydodecanoyl-[acyl-carrier protein] → H2O + Trans-Dodec-2-enoyl-[acyl-carrier protein] in the cytosol. 3-hydroxyacyl-[acyl-carrier-protein] dehydratase (n-C12:0) (EC 4.2.1.59), no gene assigned.
- H+ + NADH + Trans-Dodec-2-enoyl-[acyl-carrier protein] → Dodecanoyl-ACP (n-C12:0ACP) + NAD+ in the cytosol. Enoyl-[acyl-carrier-protein] reductase (NADH) (n-C12:0) (EC 2.3.1.-), no gene assigned.
- Acyl carrier protein + ATP + Octanoate (n-C8:0) → AMP + Octanoyl-ACP (n-C8:0ACP) + Diphosphate in the cytosol. Acyl-[acyl-carrier-protein] synthetase  (n-C8:0) (EC 6.2.1.), encoded by GCWU000325_RS07145 [WP_006255671_1].
- H+ + Malonyl-[acyl-carrier protein] + Octanoyl-ACP (n-C8:0ACP) → 3-Oxodecanoyl-[acyl-carrier protein] + Acyl carrier protein + CO2 in the cytosol. 3-oxoacyl-[acyl-carrier-protein] synthase (n-C10:0) (EC 2.3.1.86), encoded by GCWU000325_RS04565 [WP_006255000_1] or fabF [WP_040599396_1].
- 3-Oxodecanoyl-[acyl-carrier protein] + H+ + NADPH ⇌ (R)-3-Hydroxydecanoyl-[acyl-carrier protein] + NADP+ in the cytosol. 3-oxoacyl-[acyl-carrier-protein] reductase (n-C10:0) (EC 2.3.1.86), encoded by fabG [WP_006254915_1].
- (R)-3-Hydroxydecanoyl-[acyl-carrier protein] → H2O + Trans-Dec-2-enoyl-[acyl-carrier protein] in the cytosol. 3-hydroxyacyl-[acyl-carrier-protein] dehydratase (n-C10:0) (EC 4.2.1.59), no gene assigned.
- Trans-Dec-2-enoyl-[acyl-carrier protein] ⇌ Cis-dec-3-enoyl-[acyl-carrier protein] (n-C10:1) in the cytosol. Trans-2-decenoyl-ACP isomerase, no gene assigned.
- Cis-dec-3-enoyl-[acyl-carrier protein] (n-C10:1) + H+ + Malonyl-[acyl-carrier protein] → 3-oxo-cis-dodec-5-enoyl-[acyl-carrier protein] + Acyl carrier protein + CO2 in the cytosol. 3-oxoacyl-[acyl-carrier-protein] synthase (n-C12:1) (EC 2.3.1.41), encoded by GCWU000325_RS04565 [WP_006255000_1] or fabF [WP_040599396_1].
- 3-oxo-cis-dodec-5-enoyl-[acyl-carrier protein] + H+ + NADPH → (R)-3-hydroxy-cis-dodec-5-enoyl-[acyl-carrier protein] + NADP+ in the cytosol. 3-oxoacyl-[acyl-carrier-protein] reductase (n-C12:1) (EC 1.1.1.100), encoded by fabG [WP_006254915_1].
- (R)-3-hydroxy-cis-dodec-5-enoyl-[acyl-carrier protein] → H2O + Trans-3-cis-5-dodecenoyl-[acyl-carrier protein] in the cytosol. 3-hydroxyacyl-[acyl-carrier-protein] dehydratase (n-C12:1) (EC 4.2.1.61), no gene assigned.
- H+ + NADH + Trans-3-cis-5-dodecenoyl-[acyl-carrier protein] → Cis-dodec-5-enoyl-[acyl-carrier protein] (n-C12:1) + NAD+ in the cytosol. Enoyl-[acyl-carrier-protein] reductase (NADH) (n-C12:1) (EC 1.3.1.9), no gene assigned.
- Cis-dodec-5-enoyl-[acyl-carrier protein] (n-C12:1) + H+ + Malonyl-[acyl-carrier protein] → 3-oxo-cis-myristol-7-eoyl-[acyl-carrier protein] + Acyl carrier protein + CO2 in the cytosol. 3-oxoacyl-[acyl-carrier-protein] synthase (n-C14:1) (EC 2.3.1.41), encoded by GCWU000325_RS04565 [WP_006255000_1] or fabF [WP_040599396_1].
- 3-oxo-cis-myristol-7-eoyl-[acyl-carrier protein] + H+ + NADPH → (R)-3-hydroxy-cis-myristol-7-eoyl-[acyl-carrier protein] + NADP+ in the cytosol. 3-oxoacyl-[acyl-carrier-protein] reductase (n-C14:1) (EC 1.1.1.100), encoded by fabG [WP_006254915_1].
- (R)-3-hydroxy-cis-myristol-7-eoyl-[acyl-carrier protein] → H2O + Trans-3-cis-7-myristoleoyl-[acyl-carrier protein] in the cytosol. 3-hydroxyacyl-[acyl-carrier-protein] dehydratase (n-C14:1) (EC 4.2.1.61), no gene assigned.
- H+ + NADH + Trans-3-cis-7-myristoleoyl-[acyl-carrier protein] → NAD+ + Cis-tetradec-7-enoyl-[acyl-carrier protein] (n-C14:1) in the cytosol. Enoyl-[acyl-carrier-protein] reductase (NADH) (n-C14:1) (EC 1.3.1.9), no gene assigned.
- 2 D-Alanine + ATP ⇌ ADP + D-Alanyl-D-alanine + H+ + Phosphate in the cytosol. D-alanine-D-alanine ligase (reversible) (EC 6.3.2.4), encoded by GCWU000325_RS00125 [WP_040599021_1].
- D-Alanyl-D-alanine + ATP + UDP-N-acetylmuramoyl-L-alanyl-D-gamma-glutamyl-meso-2,6-diaminopimelate → ADP + H+ + Phosphate + UDP-N-acetylmuramoyl-L-alanyl-D-glutamyl-meso-2,6-diaminopimeloyl-D-alanyl-D-alanine in the cytosol. UDP-N-acetylmuramoyl-L-alanyl-D-glutamyl-meso-2,6-diaminopimeloyl-D-alanyl-D-alanine synthetase (EC 6.3.2.10), encoded by GCWU000325_RS10760 [WP_006256684_1].
- Undecaprenyl phosphate + UDP-N-acetylmuramoyl-L-alanyl-D-glutamyl-meso-2,6-diaminopimeloyl-D-alanyl-D-alanine → Undecaprenyl-diphospho-N-acetylmuramoyl-L-alanyl-D-glutamyl-meso-2,6-diaminopimeloyl-D-alanyl-D-alanine + UMP in the cytosol. Phospho-N-acetylmuramoyl-pentapeptide-transferase (meso-2,6-diaminopimelate) (EC 2.7.8.13), encoded by mraY [WP_006256345_1].
- UDP-N-acetyl-D-glucosamine + Undecaprenyl-diphospho-N-acetylmuramoyl-L-alanyl-D-glutamyl-meso-2,6-diaminopimeloyl-D-alanyl-D-alanine → H+ + Undecaprenyl-diphospho-N-acetylmuramoyl-(N-acetylglucosamine)-L-ala-D-glu-meso-2,6-diaminopimeloyl-D-ala-D-ala + UDP in the cytosol. UDP-N-acetylglucosamine-N-acetylmuramyl-(pentapeptide)pyrophosphoryl-undecaprenol N-acetylglucosamine transferase (EC 2.4.1.227), encoded by murG [WP_006254683_1].
- Undecaprenyl-diphospho-N-acetylmuramoyl-(N-acetylglucosamine)-L-ala-D-glu-meso-2,6-diaminopimeloyl-D-ala-D-ala [cytosol] ⇌ Undecaprenyl-diphospho-N-acetylmuramoyl-(N-acetylglucosamine)-L-ala-D-glu-meso-2,6-diaminopimeloyl-D-ala-D-ala [extracellular space]. PBP substrate translocator, no gene assigned.
- H2O + Octanoyl-CoA (n-C8:0CoA) → CoA + H+ + Octanoate (n-C8:0) in the cytosol. Fatty-acid-CoA thioesterase (octanoate), no gene assigned.
- ATP [cytosol] + CoA [cytosol] + Decanoate (n-C10:0) [periplasm] + H+ [periplasm] → AMP [cytosol] + Decanoyl-CoA (n-C10:0CoA) [cytosol] + H+ [cytosol] + Diphosphate [cytosol]. Fatty-acid-CoA ligase (decanoate transport via vectoral Co-A coupling), encoded by GCWU000325_RS07145 [WP_006255671_1].
- Decanoyl-CoA (n-C10:0CoA) + H2O → CoA + Decanoate (n-C10:0) + H+ in the cytosol. Fatty-acid-CoA thioesterase (decanoate) (EC 3.1.2.2), no gene assigned.
- ATP [cytosol] + CoA [cytosol] + Dodecanoate (n-C12:0) [periplasm] + H+ [periplasm] → AMP [cytosol] + Dodecanoyl-CoA (n-C12:0CoA) [cytosol] + H+ [cytosol] + Diphosphate [cytosol]. Fatty-acid-CoA ligase (dodecanoate transport via vectoral Co-A coupling), encoded by GCWU000325_RS07145 [WP_006255671_1].
- Dodecanoyl-CoA (n-C12:0CoA) + H2O → CoA + Dodecanoate (n-C12:0) + H+ in the cytosol. Fatty-acid-CoA thioesterase (dodecanoate) (EC 3.1.2.2), no gene assigned.
- ATP [cytosol] + CoA [cytosol] + H+ [periplasm] + Tetradecanoate (n-C14:0) [periplasm] → AMP [cytosol] + H+ [cytosol] + Diphosphate [cytosol] + Tetradecanoyl-CoA (n-C14:0CoA) [cytosol]. Fatty-acid-CoA ligase (tetradecanoate transport via vectoral Co-A coupling), encoded by GCWU000325_RS07145 [WP_006255671_1].
- ATP [cytosol] + CoA [cytosol] + H+ [periplasm] + Tetradecenoate (n-C14:1) [periplasm] → AMP [cytosol] + H+ [cytosol] + Diphosphate [cytosol] + Tetradecenoyl-CoA (n-C14:1CoA) [cytosol]. Fatty-acid-CoA ligase (tetradecenoate transport via vectoral Co-A coupling), encoded by GCWU000325_RS07145 [WP_006255671_1].
- H2O + Tetradecenoyl-CoA (n-C14:1CoA) → CoA + H+ + Tetradecenoate (n-C14:1) in the cytosol. Fatty-acid-CoA thioesterase (tetradecenoate), no gene assigned.
- ATP [cytosol] + CoA [cytosol] + H+ [periplasm] + Hexadecanoate (n-C16:0) [periplasm] → AMP [cytosol] + H+ [cytosol] + Palmitoyl-CoA (n-C16:0CoA) [cytosol] + Diphosphate [cytosol]. Fatty-acid-CoA ligase (hexadecanoate transport via vectoral Co-A coupling), encoded by GCWU000325_RS07145 [WP_006255671_1].
- H2O + Palmitoyl-CoA (n-C16:0CoA) → CoA + H+ + Hexadecanoate (n-C16:0) in the cytosol. Fatty-acid-CoA thioesterase (hexadecanoate) (EC 3.1.2.22), no gene assigned.
- ATP [cytosol] + CoA [cytosol] + H+ [periplasm] + Hexadecenoate (n-C16:1) [periplasm] → AMP [cytosol] + H+ [cytosol] + Hexadecenoyl-CoA (n-C16:1CoA) [cytosol] + Diphosphate [cytosol]. Fatty-acid-CoA ligase (hexadecenoate transport via vectoral Co-A coupling), encoded by GCWU000325_RS07145 [WP_006255671_1].
- H2O + Hexadecenoyl-CoA (n-C16:1CoA) → CoA + H+ + Hexadecenoate (n-C16:1) in the cytosol. Fatty-acid-CoA thioesterase (hexadecenoate), no gene assigned.
- ATP [cytosol] + CoA [cytosol] + H+ [periplasm] + Octadecanoate (n-C18:0) [periplasm] → AMP [cytosol] + H+ [cytosol] + Diphosphate [cytosol] + Stearoyl-CoA (n-C18:0CoA) [cytosol]. Fatty-acid-CoA ligase (octadecanoate transport via vectoral Co-A coupling), encoded by GCWU000325_RS07145 [WP_006255671_1].
- H2O + Stearoyl-CoA (n-C18:0CoA) → CoA + H+ + Octadecanoate (n-C18:0) in the cytosol. Fatty-acid-CoA thioesterase (octadecanoate) (EC 3.1.2.2), no gene assigned.
- ATP [cytosol] + CoA [cytosol] + H+ [periplasm] + Octadecenoate (n-C18:1) [periplasm] → AMP [cytosol] + H+ [cytosol] + Octadecenoyl-CoA (n-C18:1CoA) [cytosol] + Diphosphate [cytosol]. Fatty-acid-CoA ligase (octadecenoate transport via vectoral Co-A coupling), encoded by GCWU000325_RS07145 [WP_006255671_1].
- H2O + Octadecenoyl-CoA (n-C18:1CoA) → CoA + H+ + Octadecenoate (n-C18:1) in the cytosol. Fatty-acid-CoA thioesterase (octadecenoate), no gene assigned.
- ATP [cytosol] + CoA [cytosol] + H+ [periplasm] + Hexanoate (n-C6:0) [periplasm] → AMP [cytosol] + H+ [cytosol] + Hexanoyl-CoA (n-C6:0CoA) [cytosol] + Diphosphate [cytosol]. Fatty-acid-CoA ligase (hexanoate transport via vectoral Co-A coupling), encoded by GCWU000325_RS07145 [WP_006255671_1].
- H2O + Hexanoyl-CoA (n-C6:0CoA) → CoA + H+ + Hexanoate (n-C6:0) in the cytosol. Fatty-acid-CoA thioesterase (hexanoate), no gene assigned.
- Acetyl-CoA + D-Glucosamine 1-phosphate → N-Acetyl-D-glucosamine 1-phosphate + CoA + H+ in the cytosol. Glucosamine-1-phosphate N-acetyltransferase (EC 2.3.1.157), encoded by GCWU000325_RS08540 [WP_006256029_1].
- N-Acetyl-D-glucosamine 1-phosphate + H+ + UTP → Diphosphate + UDP-N-acetyl-D-glucosamine in the cytosol. UDP-N-acetylglucosamine diphosphorylase (EC 2.7.7.23), encoded by GCWU000325_RS08540 [WP_006256029_1].
- Phosphoenolpyruvate + UDP-N-acetyl-D-glucosamine → Phosphate + UDP-N-acetyl-3-O-(1-carboxyvinyl)-D-glucosamine in the cytosol. UDP-N-acetylglucosamine 1-carboxyvinyltransferase (EC 2.5.1.7), encoded by murA [WP_006254151_1].
- H+ + NADPH + UDP-N-acetyl-3-O-(1-carboxyvinyl)-D-glucosamine → NADP+ + UDP-N-acetylmuramate in the cytosol. UDP-N-acetylenolpyruvoylglucosamine reductase (EC 1.3.1.98), encoded by murB [WP_006255751_1].
- L-Alanine + ATP + UDP-N-acetylmuramate → ADP + H+ + Phosphate + UDP-N-acetylmuramoyl-L-alanine in the cytosol. UDP-N-acetylmuramoyl-L-alanine synthetase (EC 6.3.2.8), encoded by murC [WP_040598852_1].
- ATP + D-Glutamate + UDP-N-acetylmuramoyl-L-alanine → ADP + H+ + Phosphate + UDP-N-acetylmuramoyl-L-alanyl-D-glutamate in the cytosol. UDP-N-acetylmuramoyl-L-alanyl-D-glutamate synthetase (EC 6.3.2.9), encoded by murD [WP_006256344_1].
- Meso-2,6-Diaminoheptanedioate + ATP + UDP-N-acetylmuramoyl-L-alanyl-D-glutamate → ADP + H+ + Phosphate + UDP-N-acetylmuramoyl-L-alanyl-D-gamma-glutamyl-meso-2,6-diaminopimelate in the cytosol. UDP-N-acetylmuramoyl-L-alanyl-D-glutamyl-meso-2,6-diaminopimelate synthetase (EC 6.3.2.13), encoded by GCWU000325_RS09495 [WP_040599616_1].
- CTP + D-Glucose 1-phosphate + H+ ⇌ Diphosphate + CDP-glucose in the cytosol. Alpha-D-glucose cytidylyltransferase (EC 2.7.7.33), encoded by GCWU000325_RS04385 [WP_006254962_1].
- CDP-glucose → H2O + CDP-4-dehydro-6-deoxy-D-glucose in the cytosol. CDP glucose 4 6 dehydratase (EC 4.2.1.45), no gene assigned.
- H+ + NADH + CDP-4-dehydro-6-deoxy-D-glucose → H2O + NAD+ + CDP-4-dehydro-3-6-dideoxy-D-glucose in the cytosol. CDP 4 dehydro 6 deoxyglucose reductase, no gene assigned.
- H+ + NADH + CDP-4-dehydro-3-6-dideoxy-D-glucose → NAD+ + CDP-abequose in the cytosol. CDP abequose synthase, no gene assigned.
- DTTP + D-Glucose 1-phosphate + H+ → DTDPglucose + Diphosphate in the cytosol. Glucose-1-phosphate thymidylyltransferase (EC 2.7.7.24), encoded by rfbA [WP_006255004_1] or GCWU000325_RS08540 [WP_006256029_1].
- DTDPglucose → DTDP-4-dehydro-6-deoxy-D-glucose + H2O in the cytosol. DTDPglucose 4,6-dehydratase (EC 4.2.1.46), encoded by rfbB [WP_006255124_1] or GCWU000325_RS09240 [WP_006256264_1].
- DTDP-4-dehydro-6-deoxy-D-glucose → DTDP-4-dehydro-6-deoxy-L-mannose in the cytosol. DTDP-4-dehydrorhamnose 3,5-epimerase (EC 5.1.3.13), encoded by rfbC [WP_006256606_1].
- DTDP-4-dehydro-6-deoxy-L-mannose + H+ + NADPH → DTDP-L-rhamnose + NADP+ in the cytosol. DTDP-4-dehydrorhamnose reductase (EC 1.1.1.133), encoded by rfbD [WP_006254900_1].
- D-Fructose 6-phosphate + L-Glutamine → D-Glucosamine 6-phosphate + L-Glutamate in the cytosol. Glutamine-fructose-6-phosphate transaminase (EC 2.6.1.16), encoded by glmS [WP_006254867_1].
- D-Glucosamine 1-phosphate ⇌ D-Glucosamine 6-phosphate in the cytosol. Phosphoglucosamine mutase (EC 5.4.2.10), no gene assigned.
- D-Glutamate ⇌ L-Glutamate in the cytosol. Glutamate racemase (EC 5.1.1.3), encoded by murI [WP_006254615_1].
- Acetyl-CoA + Undecaprenyl diphosphate galactose-rhamnose-mannose-abequose → CoA + Undecaprenyl diphosphate galactose-rhamnose-mannose-abequose-acetyl in the cytosol. O-antigen Acetyl-Transferase, no gene assigned.
- H2O + Undecaprenyl diphosphate → H+ + Phosphate + Undecaprenyl phosphate in the cytosol. Undecaprenyl-diphosphatase, encoded by GCWU000325_RS05540 [WP_040599374_1].
- H2O + Undecaprenyl diphosphate → H+ + Phosphate + Undecaprenyl phosphate in the extracellular space. Undecaprenyl-diphosphatase (periplasm), encoded by GCWU000325_RS05540 [WP_040599374_1].
- H2O + 2 NAD+ + UDPglucose → 3 H+ + 2 NADH + UDP-D-glucuronate in the cytosol. UDPglucose 6-dehydrogenase (EC 1.1.1.22), encoded by GCWU000325_RS04730 [WP_006255037_1].
- GDP-D-mannose + H2O → GMP + 2 H+ + D-Mannose 1-phosphate in the cytosol. GDP-mannose phyrophosphatase (EC 3.6.1.21), no gene assigned.
- GDP + H+ + D-Mannose 1-phosphate → GDP-D-mannose + Phosphate in the cytosol. Mannose-1-phosphate guanylyltransferase (GDP) (EC 2.7.7.22), encoded by GCWU000325_RS04635 [WP_006255015_1] or GCWU000325_RS06570 [WP_006255531_1].